Oxidoreduction of electron transfer metabolites in an organism or community that the file does not name
Subsystem of SRR9220107.asm1 (Gibbons-Lab/2021_microbiome_course_data), a genome-scale metabolic model of an organism or community that the file does not name. It holds 3 reactions and 5 genes.
The model file names no subsystems; reactions are grouped by the subsystem or pathway that their identifiers have in BiGG, VMH, KEGG or MetaCyc, so a group may be only a fragment of its pathway.

1. FORMATE-DEHYDROGENASE-NADP+-RXN (FDH6r)
   Formate + NADP+ → CO2 + NADPH  (cytosol)
   Genes: k141_114_24 or k141_130_3

2. NADH dehydrogenase (ubiquinone-8 & 3.5 protons) (NADH6), EC 1.6.5.3
   4.5 H+ [cytosol] + NADH [cytosol] + Ubiquinone-8 [cytosol] → 3.5 H+ [extracellular space] + NAD+ [cytosol] + Ubiquinol-8 [cytosol]
   Genes: k141_99_96

3. Succinyl-coA reductase (NADPH) (SSCOARy), EC 1.2.1.76
   H+ + NADPH + Succinyl-CoA ⇌ CoA + NADP+ + Succinic semialdehyde  (cytosol)
   Genes: k141_54_4 or k141_79_14

Genes: k141_114_24, k141_130_3, k141_99_96, k141_54_4, k141_79_14